# Cationic antimicrobial peptide (CAMP) resistance - Marivivens sp. LCG002
KEGG pathway malc01503
Organism: Marivivens sp. LCG002 (Prokaryotes > Bacteria > Alphaproteobacteria > Marivivens)
Genes are placed on KEGG's reference pathway by orthology. The organism may not use every step.
Class: Human Diseases > Drug resistance: antimicrobial

Cationic antimicrobial peptides (CAMPs) play an important role in host defense against microbial infection and are key components of the innate immune response. These are found among all classes of life ranging from prokaryotes to humans. In addition to the natural peptides, thousands of synthetic variants have been produced. CAMPs weaken the integrity of the bacterial inner and outer membranes and subsequently kill bacterial cells. On the other hand, bacteria have developed a number of mechanisms against CAMPs. These resistance mechanisms include decreased affinity to CAMPs by substitution of anionic cell surface constituents with cationic molecules; biosynthesis and crosslinking of cell envelope components; external trapping mechanisms that bind or neutralize the CAMPs by direct secretion of proteins, or the release of CAMPs binding molecules from the host cell surface; membrane efflux pumps; and production of peptidases.

Interactions and regulation (reference wiring, genes placed by orthology):
* lpxA activates KDO2-lipid A.

Genes:
* QQG91_05005: N-acetylmuramoyl-L-alanine amidase [K01448; EC 3.5.1.28]
* QQG91_01515: L,D-transpeptidase [K19236]
* QQG91_03980: Do family serine endopeptidase [K04771; EC 3.4.21.107]
* QQG91_10745: TolC family outer membrane protein [K12340]
* lpxA (QQG91_06865): (GenBank) acyl-ACP--UDP-N-acetylglucosamine O-acyltransferase [K00677; EC 2.3.1.129]
